Monobactam biosynthesis - Mannheimia haemolytica D153
KEGG pathway mhae00261
Organism: Mannheimia haemolytica D153 (Prokaryotes > Bacteria > other Gammaproteobacteria > Mannheimia)
Genes are placed on KEGG's reference pathway by orthology. The organism may not use every step.
Class: Metabolism > Biosynthesis of other secondary metabolites

Monobactams are beta-lactam antibiotics containing a monocyclic beta-lactam nucleus, which is structurally different from penicillin and cephalosporin core structures with another fused ring. This diagram shows biosynthesis of nocardicin A, a naturally occurring monobactam, via the pentapeptide formed by condensation of L-4-hydroxyphenylglycine (L-pHPG), L-arginine and L-serine. Other naturally occurring monobactams are also shown but the biosynthetic pathway is not yet fully characterized. Sulfazecin and other 3-aminomonobactamic acid derivatives are derived from serine or threonine, and tabtoxinine-beta-lactam is a phytotoxin. Aztreonam, a synthetic monobactam originally isolated as SQ 26,180 from Chromobacterium violaceum, is the first clinically used monobactam.

## Reactions
- L-Aspartate => 4-Phospho-L-aspartate. ATP + L-Aspartate <=> ADP + 4-Phospho-L-aspartate (R00480, EC 2.7.2.4). Catalysed by aspartate kinase: F382_01640; bifunctional aspartokinase / homoserine dehydrogenase 1: thrA (F382_04210).
- Pyruvate + L-Aspartate 4-semialdehyde => (2S,4S)-4-Hydroxy-2,3,4,5-tetrahydrodipicolinate. L-Aspartate 4-semialdehyde + Pyruvate <=> (2S,4S)-4-Hydroxy-2,3,4,5-tetrahydrodipicolinate + H2O (R10147, EC 4.3.3.7). Catalysed by 4-hydroxy-tetrahydrodipicolinate synthase: F382_11950.
- (2S,4S)-4-Hydroxy-2,3,4,5-tetrahydrodipicolinate => 2,3,4,5-Tetrahydrodipicolinate. 2,3,4,5-Tetrahydrodipicolinate + NAD+ + H2O <=> (2S,4S)-4-Hydroxy-2,3,4,5-tetrahydrodipicolinate + NADH + H+ (R04198, EC 1.17.1.8). Catalysed by 4-hydroxy-tetrahydrodipicolinate reductase: F382_01375.
- (2S,4S)-4-Hydroxy-2,3,4,5-tetrahydrodipicolinate => 2,3,4,5-Tetrahydrodipicolinate. 2,3,4,5-Tetrahydrodipicolinate + NADP+ + H2O <=> (2S,4S)-4-Hydroxy-2,3,4,5-tetrahydrodipicolinate + NADPH + H+ (R04199, EC 1.17.1.8). Catalysed by 4-hydroxy-tetrahydrodipicolinate reductase: F382_01375.

## Other genes on the map
- F382_13205: aspartate-semialdehyde dehydrogenase [K00133; EC 1.2.1.11]
